Alternate Carbon and Nitrogen source, Nucleotide Metabolism in an organism or community that the file does not name
Subsystem of SRR9220388.asm1 (Gibbons-Lab/2021_microbiome_course_data), a genome-scale metabolic model of an organism or community that the file does not name. It holds 5 reactions and 2 genes.
The model file names no subsystems; reactions are grouped by the subsystem or pathway that their identifiers have in BiGG, VMH, KEGG or MetaCyc, so a group may be only a fragment of its pathway.

- 3-Ureidoisobutyrate + H2O + 2 H+ → L-3-Amino-isobutanoate + CO2 + Ammonium in the cytosol. Beta ureidopropionase, no gene assigned.
- H2O + O2 + Urate → 5-Hydroxyisourate + Hydrogen peroxide + H+ in the cytosol. Urate oxidase (EC 1.7.3.3), encoded by k141_2533_27.
- 5-Hydroxyisourate + H2O ⇌ 5-Hydroxy-2-oxo-4-ureido-2,5-dihydro-1H-imidazole-5-carboxylate in the cytosol. Hydroxyisourate hydrolase (EC 3.5.2.17), encoded by k141_456_62.
- 5-Hydroxy-2-oxo-4-ureido-2,5-dihydro-1H-imidazole-5-carboxylate + H+ → Allantoin + CO2 in the cytosol. 2 oxo 4 hydroxy 4 carboxy 5 ureidoimidazoline decarboxylase  alltn R producing, spontaneous (no gene).
- Allantoin (alltn__R_c) ⇌ Allantoin (alltn_c) in the cytosol. Allantoin racemase, no gene assigned.

Genes: k141_456_62, k141_2533_27